tRNA charging in an organism or community that the file does not name
Subsystem of EromaleaeSJ2008 (maureencarey/paradigm), a genome-scale metabolic model of an organism or community that the file does not name. It holds 21 reactions and 24 genes.
The model file names no subsystems; reactions are grouped by the subsystem or pathway that their identifiers have in BiGG, VMH, KEGG or MetaCyc, so a group may be only a fragment of its pathway.

1. Alanyl-tRNA synthetase (ALATRS), EC 6.1.1.7
   L-Alanine + ATP + TRNA(Ala) => L-Alanyl-tRNA(Ala) + AMP + Diphosphate  (cytoplasm)
   Genes: EROM_021400-t26_1-p1

2. Arginyl-tRNA synthetase (ARGTRS), EC 6.1.1.19
   L-Arginine + ATP + TRNA(Arg) => AMP + L-Arginyl-tRNA(Arg) + Diphosphate  (cytoplasm)
   Genes: EROM_080480-t26_1-p1

3. Aspartyl-tRNA synthetase (ASPTRS), EC 6.1.1.23, 6.1.1.12
   L-Aspartate + ATP + TRNA(Asp) => AMP + L-Aspartyl-tRNA(Asp) + Diphosphate  (cytoplasm)
   Genes: EROM_060720-t26_1-p1 or EROM_060730-t26_1-p1

4. Lysyl-tRNA synthetase (LYSTRS), EC 6.1.1.6
   ATP + L-Lysine + TRNA(Lys) => AMP + L-Lysine-tRNA (Lys) + Diphosphate  (cytoplasm)
   Genes: EROM_040520-t26_1-p1

5. Valyl-tRNA synthetase (VALTRS), EC 6.1.1.9
   ATP + TRNA(Val) + L-Valine => AMP + Diphosphate + L-Valyl-tRNA(Val)  (cytoplasm)
   Genes: EROM_060190-t26_1-p1 or EROM_041120-t26_1-p1

6. Phenylalanyl-tRNA synthetase (PHETRS), EC 6.1.1.20
   ATP + L-Phenylalanine + TRNA(Phe) => AMP + L-Phenylalanyl-tRNA(Phe) + Diphosphate  (cytoplasm)
   Genes: EROM_040840-t26_1-p1 or EROM_071580-t26_1-p1

7. Cysteinyl-tRNA synthetase (CYSTRS), EC 6.1.1.16, 6.1.1.15
   ATP + L-Cysteine + TRNA(Cys) => AMP + L-Cysteinyl-tRNA(Cys) + Diphosphate  (cytoplasm)
   Genes: EROM_080410-t26_1-p1

8. Leucyl-tRNA synthetase (LEUTRS), EC 6.1.1.4
   ATP + L-Leucine + TRNA(Leu) => AMP + L-Leucyl-tRNA(Leu) + Diphosphate  (cytoplasm)
   Genes: EROM_060190-t26_1-p1

9. Methionyl-tRNA synthetase (METTRS), EC 6.1.1.10
   ATP + L-Methionine + TRNA(Met) => AMP + L-Methionyl-tRNA (Met) + Diphosphate  (cytoplasm)
   Genes: EROM_041540-t26_1-p1 or EROM_110760-t26_1-p1

10. Threonyl-tRNA synthetase (THRTRS), EC 6.1.1.3
   ATP + L-Threonine + TRNA(Thr) => AMP + Diphosphate + L-Threonyl-tRNA(Thr)  (cytoplasm)
   Genes: EROM_071490-t26_1-p1 or EROM_021270-t26_1-p1

11. Tryptophanyl-tRNA synthetase (TRPTRS), EC 6.1.1.2
   ATP + TRNA(Trp) + L-Tryptophan => AMP + Diphosphate + L-Tryptophanyl-tRNA(Trp)  (cytoplasm)
   Genes: EROM_110390-t26_1-p1

12. Asparaginyl-tRNA synthetase (ASNTRS), EC 6.1.1.22
   L-Asparagine + ATP + TRNA Asn => AMP + L-Asparaginyl-tRNA(Asn) + Diphosphate  (cytoplasm)
   Genes: EROM_091670-t26_1-p1

13. Glutaminyl-tRNA synthetase (GLNTRS), EC 6.1.1.18
   ATP + L-Glutamine + TRNA(Gln) => AMP + L-Glutaminyl-tRNA(Gln) + Diphosphate  (cytoplasm)
   Genes: EROM_021120-t26_1-p1 or EROM_101350-t26_1-p1

14. Glycyl-tRNA synthetase (GLYTRS), EC 6.1.1.14
   ATP + Glycine + TRNA(Gly) => AMP + Glycyl-tRNA(Gly) + Diphosphate  (cytoplasm)
   Genes: EROM_101690-t26_1-p1

15. Histidyl-tRNA synthetase (HISTRS), EC 6.1.1.21
   ATP + L-Histidine + TRNA(His) => AMP + L-Histidyl-tRNA(His) + Diphosphate  (cytoplasm)
   Genes: EROM_060560-t26_1-p1

16. Isoleucyl-tRNA synthetase (ILETRS), EC 6.1.1.5
   ATP + L-Isoleucine + TRNA(Ile) => AMP + L-Isoleucyl-tRNA(Ile) + Diphosphate  (cytoplasm)
   Genes: EROM_110980-t26_1-p1

17. Prolyl-tRNA synthetase (PROTRS), EC 6.1.1.15
   ATP + L-Proline + TRNA(Pro) => AMP + Diphosphate + L-Prolyl-tRNA(Pro)  (cytoplasm)
   Genes: EROM_021270-t26_1-p1

18. Seryl-tRNA synthetase (SERTRS), EC 6.1.1.11
   ATP + L-Serine + TRNA(Ser) => AMP + Diphosphate + L-Seryl-tRNA(Ser)  (cytoplasm)
   Genes: EROM_040690-t26_1-p1

19. Tyrosyl-tRNA synthetase (TYRTRS), EC 6.1.1.1
   ATP + TRNA(Tyr) + L-Tyrosine => AMP + Diphosphate + L-Tyrosyl-tRNA(Tyr)  (cytoplasm)
   Genes: EROM_051150-t26_1-p1

20. Asparaginyl tRNA synthetase (ASNTRS_1), EC 6.1.1.22
   L-Asparagine + ATP + TRNA Asn => AMP + L-Asparaginyl-tRNA(Asn) + H+ + Diphosphate  (cytoplasm)
   Genes: EROM_091670

21. Seryl-tRNA synthetase (selenocystein) (SERTRS2), EC 6.1.1.11
   ATP + L-Serine + TRNA(SeCys) => AMP + Diphosphate + L-Seryl-tRNA(Sec)  (cytoplasm)